Beta oxidation of odd-chain fatty acids (mitochondrial) in Homo sapiens
Subsystem of MCF-7 (SysBioChalmers/EnzymeConstrained_humanModels), a genome-scale metabolic model of Homo sapiens. It holds 38 reactions and 10 genes.

1. HMR 3396
   (10Z)-heptadecenoyl-CoA + 7 CoA + 6 FAD + 7 H2O + 7 NAD+ => 7 acetyl-CoA + 6 FADH2 + 7 H+ + 7 NADH + propanoyl-CoA  (mitochondria)

2. HMR 3397
   9-heptadecenoyl-CoA + 7 CoA + 6 FAD + 7 H2O + 7 NAD+ => 7 acetyl-CoA + 6 FADH2 + 7 H+ + 7 NADH + propanoyl-CoA  (mitochondria)

3. (arm)
   FAD + heneicosanoyl-CoA => pmet_HMR_3170  (mitochondria)
   Genes: ACADVL or ACADM or ACAD9

4. (arm)
   (2E)-heneicosenoyl-CoA + H2O => pmet_HMR_3171  (mitochondria)
   Genes: HADHA or ECHS1

5. (arm)
   3-hydroxyheneicosanoyl-CoA + NAD+ => pmet_HMR_3172  (mitochondria)
   Genes: HSD17B10 or HADHA or HADH

6. (arm)
   3-oxoheneicosanoyl-CoA + CoA => pmet_HMR_3173  (mitochondria)
   Genes: HADHA or HADHB or ACAA2

7. (arm)
   FAD + nonadecanoyl-CoA => pmet_HMR_3174  (mitochondria)
   Genes: ACADVL or ACADM or ACAD9

8. (arm)
   (2E)-nonadecenoyl-CoA + H2O => pmet_HMR_3175  (mitochondria)
   Genes: HADHA or ECHS1

9. (arm)
   3-hydroxynonadecanoyl-CoA + NAD+ => pmet_HMR_3176  (mitochondria)
   Genes: HSD17B10 or HADHA or HADH

10. (arm)
   3-oxononadecanoyl-CoA + CoA => pmet_HMR_3177  (mitochondria)
   Genes: HADHA or HADHB or ACAA2

11. (arm)
   FAD + heptadecanoyl-CoA => pmet_HMR_3178  (mitochondria)
   Genes: ACADVL or ACADM or ACAD9

12. (arm)
   (2E)-heptadecenoyl-CoA + H2O => pmet_HMR_3179  (mitochondria)
   Genes: HADHA or ECHS1

13. (arm)
   3-hydroxyheptadecanoyl-CoA + NAD+ => pmet_HMR_3180  (mitochondria)
   Genes: HSD17B10 or HADHA or HADH

14. (arm)
   3-oxoheptadecanoyl-CoA + CoA => pmet_HMR_3181  (mitochondria)
   Genes: HADHA or HADHB or ACAA2

15. (arm)
   FAD + pentadecanoyl-CoA => pmet_HMR_3182  (mitochondria)
   Genes: ACADVL or ACADM or ACAD9

16. (arm)
   (2E)-pentadecenoyl-CoA + H2O => pmet_HMR_3183  (mitochondria)
   Genes: HADHA or ECHS1

17. (arm)
   3-hydroxypentadecanoyl-CoA + NAD+ => pmet_HMR_3184  (mitochondria)
   Genes: HSD17B10 or HADHA or HADH

18. (arm)
   3-oxopentadecanoyl-CoA + CoA => pmet_HMR_3185  (mitochondria)
   Genes: HADHA or HADHB or ACAA2

19. (arm)
   FAD + tridecanoyl-CoA => pmet_HMR_3186  (mitochondria)
   Genes: ACADVL or ACADM or ACAD9

20. (arm)
   (2E)-tridecenoyl-CoA + H2O => pmet_HMR_3187  (mitochondria)
   Genes: HADHA or ECHS1

21. (arm)
   3-hydroxytridecanoyl-CoA + NAD+ => pmet_HMR_3188  (mitochondria)
   Genes: HSD17B10 or HADHA or HADH

22. (arm)
   3-oxotridecanoyl-CoA + CoA => pmet_HMR_3189  (mitochondria)
   Genes: HADHA or HADHB or ACAA2

23. (arm)
   FAD + undecanoyl-CoA => pmet_HMR_3190  (mitochondria)
   Genes: ACADM or ACAD9

24. (arm)
   (2E)-undecenoyl-CoA + H2O => pmet_HMR_3191  (mitochondria)
   Genes: HADHA or ECHS1

25. (arm)
   3-hydroxyundecanoyl-CoA + NAD+ => pmet_HMR_3192  (mitochondria)
   Genes: HSD17B10 or HADHA or HADH

26. (arm)
   3-oxoundecanoyl-CoA + CoA => pmet_HMR_3193  (mitochondria)
   Genes: HADHA or HADHB or ACAA2

27. (arm)
   FAD + nonanoyl-CoA => pmet_HMR_3194  (mitochondria)
   Genes: ACADM or ACAD9

28. (arm)
   (2E)-nonenoyl-CoA + H2O => pmet_HMR_3195  (mitochondria)
   Genes: HADHA or ECHS1

29. (arm)
   3-hydroxynonanoyl-CoA + NAD+ => pmet_HMR_3196  (mitochondria)
   Genes: HSD17B10 or HADHA or HADH

30. (arm)
   3-oxononanoyl-CoA + CoA => pmet_HMR_3197  (mitochondria)
   Genes: HADHA or HADHB or ACAA2

31. (arm)
   FAD + heptanoyl-CoA => pmet_HMR_3198  (mitochondria)
   Genes: ACADM or ACAD9

32. (arm)
   (2E)-heptenoyl-CoA + H2O => pmet_HMR_3199  (mitochondria)
   Genes: HADHA or ECHS1

33. (arm)
   3-hydroxyheptanoyl-CoA + NAD+ => pmet_HMR_3200  (mitochondria)
   Genes: HSD17B10 or HADHA or HADH

34. (arm)
   3-oxoheptanoyl-CoA + CoA => pmet_HMR_3201  (mitochondria)
   Genes: HADHA or HADHB or ACAA2

35. (No1)
   FAD [mitochondria] + pentanoyl-CoA [mitochondria] + 1.13379e-05 prot_P45954 [extracellular] => (2E)-pentenoyl-CoA [mitochondria] + FADH2 [mitochondria]
   Genes: ACADSB

36. (arm)
   (2E)-pentenoyl-CoA + H2O => pmet_HMR_3203  (mitochondria)
   Genes: HADHA or ECHS1

37. (arm)
   3-hydroxypentanoyl-CoA + NAD+ => pmet_HMR_3204  (mitochondria)
   Genes: HSD17B10 or HADHA or HADH

38. (arm)
   3-oxopentanoyl-CoA + CoA => pmet_HMR_3205  (mitochondria)
   Genes: HADHA or HADHB or ACAA2

Genes: ACADVL, ACADM, ACAD9, HADHA, ECHS1, HSD17B10, HADH, HADHB, ACAA2, ACADSB